Cardiolipin Biosynthesis CL(15:0/15:0/21:0/21:0) (SMP0278842)

Organism: Mus musculus
Category: Metabolite Pathway / Metabolic

Summary:
Cardiolipin (CL) is an important component of the inner mitochondrial membrane where it constitutes about 20% of the total lipid composition. It is essential for the optimal function of numerous enzymes that are involved in mitochondrial energy metabolism (Wikipedia). Cardiolipin biosynthesis occurs mainly in the mitochondria, but there also exists an alternative synthesis route for CDP-diacylglycerol that takes place in the endoplasmic reticulum. This second route may supplement this pathway. All membrane-localized enzymes are coloured dark green in the image. First, dihydroxyacetone phosphate (or glycerone phosphate) from glycolysis is used by the cytosolic enzyme glycerol-3-phosphate dehydrogenase [NAD(+)] to synthesize sn-glycerol 3-phosphate. Second, the mitochondrial outer membrane enzyme glycerol-3-phosphate acyltransferase esterifies an acyl-group to the sn-1 position of sn-glycerol 3-phosphate to form 1-acyl-sn-glycerol 3-phosphate (lysophosphatidic acid or LPA). Third, the enzyme 1-acyl-sn-glycerol-3-phosphate acyltransferase converts LPA into phosphatidic acid (PA or 1,2-diacyl-sn-glycerol 3-phosphate) by esterifying an acyl-group to the sn-2 position of the glycerol backbone. PA is then transferred to the inner mitochondrial membrane to continue cardiolipin synthesis. Fourth, magnesium-dependent phosphatidate cytidylyltransferase catalyzes the conversion of PA into CDP-diacylglycerol. Fifth, CDP-diacylglycerol--glycerol-3-phosphate 3-phosphatidyltransferase synthesizes phosphatidylglycerophosphate (PGP). Sixth, phosphatidylglycerophosphatase and protein-tyrosine phosphatase dephosphorylates PGP to form phosphatidylglycerol (PG). Last, cardiolipin synthase catalyzes the synthesis of cardiolipin by transferring a phosphatidyl group from a second CDP-diacylglycerol to PG. It requires a divalent metal cation cofactor.

References:
PMID 3027100, PMID 3755721, PMID 3015943, PMID 1721057, PMID 16682971, PMID 16141072